Lysine degradation - Acinetobacter sp. P1332
KEGG pathway acpz00310
Organism: Acinetobacter sp. P1332 (Prokaryotes > Bacteria > other Gammaproteobacteria > Acinetobacter)
Genes are placed on KEGG's reference pathway by orthology. The organism may not use every step.
Only part of this genome's gene assignments is listed here.
Class: Metabolism > Amino acid metabolism

[Reactions]
Crotonoyl-CoA => (S)-3-Hydroxybutanoyl-CoA. (S)-3-Hydroxybutanoyl-CoA <=> Crotonoyl-CoA + H2O (R03026, EC 4.2.1.17). Catalysed by 3-hydroxyacyl-CoA dehydrogenase / enoyl-CoA hydratase / 3-hydroxybutyryl-CoA epimerase / enoyl-CoA isomerase: fadB (ACFN7Z_15960).
(S)-3-Hydroxybutanoyl-CoA <=> Acetoacetyl-CoA. (S)-3-Hydroxybutanoyl-CoA + NAD+ <=> Acetoacetyl-CoA + NADH + H+ (R01975, EC 1.1.1.35). Catalysed by 3-hydroxyacyl-CoA dehydrogenase / enoyl-CoA hydratase / 3-hydroxybutyryl-CoA epimerase / enoyl-CoA isomerase: fadB.
Acetoacetyl-CoA => Acetyl-CoA. 2 Acetyl-CoA <=> CoA + Acetoacetyl-CoA (R00238, EC 2.3.1.9). Catalysed by acetyl-CoA C-acetyltransferase: ACFN7Z_08855.
L-Lysine <=> D-Lysine (R00460, EC 5.1.1.10). Catalysed by amino-acid racemase: alr (ACFN7Z_12795).
[Dihydrolipoyllysine-residue succinyltransferase] S-glutaryldihydrolipoyllysine => Glutaryl-CoA. Glutaryl-CoA + Enzyme N6-(dihydrolipoyl)lysine <=> CoA + [Dihydrolipoyllysine-residue succinyltransferase] S-glutaryldihydrolipoyllysine (R02571, EC 2.3.1.61). Catalysed by 2-oxoglutarate dehydrogenase E2 component (dihydrolipoamide succinyltransferase): odhB (ACFN7Z_04235).
Enzyme N6-(dihydrolipoyl)lysine => Enzyme N6-(lipoyl)lysine. Enzyme N6-(dihydrolipoyl)lysine + NAD+ <=> Enzyme N6-(lipoyl)lysine + NADH + H+ (R07618, EC 1.8.1.4). Catalysed by dihydrolipoyl dehydrogenase: lpdA (ACFN7Z_08600).
